One subsystem of SRR9206475.asm1 (Gibbons-Lab/2021_microbiome_course_data), a genome-scale metabolic model of an organism or community that the file does not name: 6 reactions and 7 genes.
The model file names no subsystems; reactions are grouped by the subsystem or pathway that their identifiers have in BiGG, VMH, KEGG or MetaCyc, so a group may be only a fragment of its pathway.

1. Methylglyoxal synthase, EC 4.2.3.3
   Dihydroxyacetone phosphate => Methylglyoxal + Phosphate  (cytosol)
   Genes: k141_294_199 (can also be spontaneous)

2. Aldose reductase (methylglyoxal), EC 1.1.1.-
   H+ + Methylglyoxal + NADPH => Acetol cytosol + NADP+  (cytosol)
   Genes: k141_199_2 or k141_483_30 or k141_818_99

3. D-Lactaldehyde:NAD+ 1-oxidoreductase, EC 1.1.1.78, 1.1.1.79
   H+ + Methylglyoxal + NADH => D-Lactaldehyde + NAD+  (cytosol)
   Genes: k141_818_99

4. Lacaldehyde reductase (R-propane-1,2-diol forming), EC 1.1.1.77
   H+ + D-Lactaldehyde + NADH <=> (R)-Propane-1,2-diol + NAD+  (cytosol)
   Genes: k141_146_3 or k141_818_99

5. Lactoylglutathione lyase, EC 4.4.1.5
   Reduced glutathione + Methylglyoxal => (R)-S-Lactoylglutathione  (cytosol)
   Genes: k141_798_4

6. Hydroxyacylglutathione hydrolase, EC 3.1.2.6
   H2O + (R)-S-Lactoylglutathione => Reduced glutathione + H+ + D-Lactate  (cytosol)
   Genes: k141_547_56

Genes: k141_199_2, k141_483_30, k141_818_99, k141_547_56, k141_146_3, k141_798_4, k141_294_199

Subsystem: Methylglyoxal Metabolism